Homologous recombination - Paenibacillus sp. M2
KEGG pathway pamz03440
Organism: Paenibacillus sp. M2 (Prokaryotes > Bacteria > Bacilli > Paenibacillus)
Derived from the reference map by orthology, which does not show that the pathway is active here.
Only part of this genome's gene assignments is listed here.
Class: Genetic Information Processing > Replication and repair

[Genes]
pnp (ACETMN_11950): polyribonucleotide nucleotidyltransferase [K00962; EC 2.7.7.8]
recA (ACETMN_12065): recombination protein RecA [K03553]
recG (ACETMN_22870): ATP-dependent DNA helicase RecG [K03655; EC 5.6.2.4]
